Phenylalanine, tyrosine and tryptophan biosynthesis in Yarrowia lipolytica
Subsystem of Genome-scale model of Yarrowia lipolytica W29 (yhong075-sketch/iyali26_gem), a genome-scale metabolic model of Yarrowia lipolytica. It holds 26 reactions and 19 genes.

1. 2-deoxy-D-arabino-heptulosonate 7-phosphate synthetase (R17), EC 2.5.1.54
   H2O + D-erythrose 4-phosphate + phosphoenolpyruvate -> 7-phospho-2-dehydro-3-deoxy-D-arabino-heptonic acid + phosphate + 3 H+_p+1  (mitochondria)
   Genes: YALI1_B26153g [YALI1B26153g] or YALI1_C09308g [YALI1C09308g] Closed in the default model.

2. 3-deoxy-D-arabino-heptulosonate 7-phosphate synthetase (R38), EC 2.5.1.54
   H2O + D-erythrose 4-phosphate + phosphoenolpyruvate -> phosphate + 7-phospho-2-dehydro-3-deoxy-D-arabino-heptonic acid + 3 H+_p+1  (cytoplasm)
   Genes: YALI1_B26153g [YALI1B26153g] or YALI1_B29243g [YALI1B29243g] or YALI1_C09308g [YALI1C09308g]

3. 3-dehydroquinate synthase (R36), EC 4.2.3.4
   7-phospho-2-dehydro-3-deoxy-D-arabino-heptonic acid + 3 H+_p+1 -> phosphate + 3-dehydroquinate  (cytoplasm)
   Genes: COBRAProtein41 [YALI1F16984g]

4. 3-dehydroquinate dehydratase (R35), EC 4.2.1.10, 1.1.1.25, 2.5.1.19, 2.7.1.71, 4.2.3.4
   3-dehydroquinate -> H2O + 3-dehydroshikimate  (cytoplasm)
   Genes: COBRAProtein41 [YALI1F16984g]

5. shikimate dehydrogenase (R724), EC 1.1.1.25
   H+_p+1 + NADPH + 3-dehydroshikimate -> NADP(+)_C21H28N7O17P3 + shikimate  (cytoplasm)
   Genes: COBRAProtein41 [YALI1F16984g]

6. prephenate dehydrogenase (NADP) (R671), EC 1.3.1.13, 1.3.1.78
   NADP(+)_C21H28N7O17P3 + prephenate -> NADPH + CO2 + 3-(4-hydroxyphenyl)pyruvate + H+_p+1  (cytoplasm)
   Genes: YALI1_F23441g [YALI1F23441g]

7. anthranilate phosphoribosyltransferase (R147), EC 2.4.2.18
   PRPP + anthranilate + 2 H+_p+1 -> diphosphate + N-(5-phospho-beta-D-ribosyl)anthranilate  (cytoplasm)
   Genes: YALI1_D35787g [YALI1D35787g]

8. phosphoribosylanthranilate isomerase (R655), EC 5.3.1.24
   N-(5-phospho-beta-D-ribosyl)anthranilate + 3 H+_p+1 -> 1-(2-carboxyphenylamino)-1-deoxy-D-ribulose 5-phosphate  (cytoplasm)
   Genes: YALI1_B10130g [YALI1B10130g]

9. indole-3-glycerol-phosphate synthase (R418), EC 4.1.1.48, 4.1.3.27
   1-(2-carboxyphenylamino)-1-deoxy-D-ribulose 5-phosphate -> 2 H+_p+1 + H2O + CO2 + 1-C-(indol-3-yl)glycerol 3-phosphate  (cytoplasm)
   Genes: YALI1_D13963g [YALI1D13963g]

10. chorismate synthase (R215), EC 4.2.3.5
   5-O-(1-carboxyvinyl)-3-phosphoshikimic acid + 4 H+_p+1 -> phosphate + chorismate  (cytoplasm)
   Genes: YALI1_D22237g [YALI1D22237g]

11. anthranilate synthase (R148), EC 4.1.3.27, 4.1.1.48
   chorismate + L-glutamine -> pyruvate + L-glutamate + anthranilate  (cytoplasm)
   Genes: YALI1_E17754g [YALI1E17754g] and YALI1_D13963g [YALI1D13963g]

12. phenylalanine transaminase (R1379), EC 2.6.1.1, 2.6.1.5, 2.6.1.57, 2.6.1.9
   pyruvate + L-phenylalanine <-> L-alanine + keto-phenylpyruvate + H+_p+1  (cytoplasm)
   Genes: YALI1_C06681g [YALI1C06681g]

13. phenylalanine transaminase (R624), EC 2.6.1.5, 2.6.1.57
   2-oxoglutarate + L-phenylalanine <-> L-glutamate + keto-phenylpyruvate + H+_p+1  (cytoplasm)
   Genes: YALI1_E24922g [YALI1E24922g]

14. fumarylacetoacetase (R1960), EC 3.7.1.2
   H2O + 4-fumaryl-acetoacetate + H+_p+1 -> fumarate + acetoacetate  (cytoplasm)
   Genes: COBRAProtein978 [YALI1D36215g]

15. tyrosine transaminase (R773), EC 2.6.1.5, 2.6.1.57
   L-glutamate + 3-(4-hydroxyphenyl)pyruvate <-> 2-oxoglutarate + L-tyrosine  (cytoplasm)
   Genes: YALI1_E24922g [YALI1E24922g]

16. tyrosine transaminase (R1381), EC 2.6.1.12, 2.6.1.58
   L-alanine + 3-(4-hydroxyphenyl)pyruvate <-> pyruvate + L-tyrosine  (cytoplasm)
   Genes: YALI1_C06681g [YALI1C06681g]

17. tryptophan transaminase (R1380), EC 2.6.1.27
   L-tryptophan + keto-phenylpyruvate -> L-phenylalanine + indole-3-pyruvate  (cytoplasm)
   Genes: YALI1_C06681g [YALI1C06681g]

18. chorismate mutase (R214), EC 5.4.99.5
   chorismate -> prephenate  (cytoplasm)
   Genes: YALI1_E20751g [YALI1E20751g]

19. prephenate dehydratase (R670), EC 4.2.1.51
   prephenate -> H+_p+1 + H2O + CO2 + keto-phenylpyruvate  (cytoplasm)
   Genes: YALI1_B22549g [YALI1B22549g]

20. tryptophan synthase (indoleglycerol phosphate) (R769), EC 4.2.1.20
   L-serine + 1-C-(indol-3-yl)glycerol 3-phosphate -> H2O + glyceraldehyde 3-phosphate + L-tryptophan  (cytoplasm)
   Genes: YALI1_F32232g [YALI1F32232g]

21. 4-hydroxyphenylpyruvate dioxygenase (R1957), EC 1.13.11.27
   oxygen + 3-(4-hydroxyphenyl)pyruvate -> CO2 + homogentisate + H+_p+1  (cytoplasm)
   Genes: COBRAProtein977 [YALI1B28454g]

22. homogentisate 1,2-dioxygenase (R1958), EC 1.13.11.5
   oxygen + homogentisate -> H+_p+1 + 4-maleyl-acetoacetate  (cytoplasm)

23. maleylacetoacetate isomerase (R1959), EC 5.2.1.2
   4-maleyl-acetoacetate <-> 4-fumaryl-acetoacetate  (cytoplasm)

24. shikimate kinase (R725), EC 2.7.1.71
   ATP + shikimate -> 3 H+_p+1 + 3-phosphoshikimic acid + ADP  (cytoplasm)
   Genes: COBRAProtein41 [YALI1F16984g]

25. 3-phosphoshikimate 1-carboxyvinyltransferase (R47), EC 2.5.1.19
   phosphoenolpyruvate + 3-phosphoshikimic acid -> phosphate + 5-O-(1-carboxyvinyl)-3-phosphoshikimic acid + H+_p+1  (cytoplasm)
   Genes: COBRAProtein41 [YALI1F16984g]

26. tyrosine transaminase (R774), EC 2.6.1.5, 2.6.1.1
   L-glutamate + 3-(4-hydroxyphenyl)pyruvate -> 2-oxoglutarate + L-tyrosine  (peroxisome)
   Genes: YALI1_B03198g [YALI1B03198g] or YALI1_F36966g [YALI1F36966g]

Genes: YALI1_B26153g, YALI1_C09308g, COBRAProtein41, YALI1_B29243g, YALI1_D35787g, YALI1_E17754g, YALI1_D13963g, YALI1_E20751g, YALI1_D22237g, YALI1_E24922g, YALI1_B10130g, YALI1_B22549g, YALI1_F23441g, YALI1_F32232g, YALI1_B03198g, YALI1_F36966g, YALI1_C06681g, COBRAProtein977, COBRAProtein978